One subsystem of Model Exported from COBRA Toolbox (emilpaulitz/PCM), a genome-scale metabolic model of an organism or community that the file does not name: 5 reactions and 3 genes.

1. R11228, EC 1.14.15.17
   H2O, water + Epoxypheophorbide a <=> Red chlorophyll catabolite  (chloroplast)

2. primary fluorescent chlorophyll catabolite:ferredoxin oxidoreductase, EC 1.3.7.12
   2 Oxidized ferredoxin + Primary fluorescent chlorophyll catabolite <=> 2 H+, proton + 2 Reduced ferredoxin + Red chlorophyll catabolite  (chloroplast)
   Genes: At4g37000

3. pheophorbide-a,ferredoxin:oxygen oxidoreductase (biladiene-forming), EC 1.14.15.17
   O2, oxygen + 2 H+, proton + 2 Reduced ferredoxin + Pheophorbide a => 2 Oxidized ferredoxin + Red chlorophyll catabolite  (chloroplast)
   Genes: At3g44880
   Note: Imported from aragem model, gpr from Uniprot

4. chlorophyllide magnesium-lyase (pheophorbide-forming), EC 4.99.1.10
   4 H+, proton + Chlorophyllide a <=> Magnesium_cation + Pheophorbide a  (chloroplast)
   Genes: At4g11910

5. Transport of primary fluorescent chlorophyll catabolite to rest of the cell
   Primary fluorescent chlorophyll catabolite [chloroplast] => Primary fluorescent chlorophyll catabolite [cytosol]

Genes: At3g44880, At4g11910, At4g37000

Subsystem: chlorophyll degradation